ecModel (SysBioChalmers/EnzymeConstrained_humanModels): Thiamine metabolism
Organism: Homo sapiens
5 reactions and 3 genes.

1. (No1) (HMR_4204No1)
   ATP [cytosol] + thiamin [cytosol] + 0.0040258 prot_Q9H3S4 [extracellular] → AMP [cytosol] + H+ [cytosol] + thiamin-PP [cytosol]
   Genes: TPK1

2. (No1) (HMR_4206No1)
   ATP [cytosol] + thiamin-PP [cytosol] + 0.0040258 prot_Q9H3S4 [extracellular] → ADP [cytosol] + thiamin-PPP [cytosol]
   Genes: TPK1

3. (No1) (HMR_4207No1)
   H2O [cytosol] + thiamin-PPP [cytosol] + 1.1574e-06 prot_Q9BU02 [extracellular] → H+ [cytosol] + Pi [cytosol] + thiamin-PP [cytosol]
   Genes: THTPA

4. (No1) (HMR_4208No1)
   H2O [cytosol] + thiamin-PP [cytosol] + 0.0323 prot_Q9BSD7 [extracellular] → H+ [cytosol] + Pi [cytosol] + thiamin-P [cytosol]
   Genes: NTPCR

5. (No1) (HMR_8744No1)
   H2O [mitochondria] + thiamin-PP [mitochondria] + 0.0323 prot_Q9BSD7 [extracellular] → H+ [mitochondria] + Pi [mitochondria] + thiamin-P [mitochondria]
   Genes: NTPCR

Genes: TPK1, THTPA, NTPCR